B_uniformis_HM_716 (behzadk/ParaGEM): Amino Acid Metabolism
Organism: an organism or community that the file does not name
7 reactions and 5 genes.
The model file names no subsystems; reactions are grouped by the subsystem or pathway that their identifiers have in BiGG, VMH, KEGG or MetaCyc, so a group may be only a fragment of its pathway.

1. L-alanine dehydrogenase, EC 1.4.1.1
   L-Alanine + H2O + NAD+ → H+ + NADH + Ammonium + Pyruvate  (cytosol)
   Genes: EIY82383_1

2. Carboxyspermidine dehydrogenase, EC 1.5.1.43
   L-Aspartate 4-semialdehyde + H+ + NADPH + Putrescine → H2O + NADP+ + Carboxyspermidine  (cytosol)
   Genes: EIY82943_1

3. Carboxynorspermidine decarboxylase, EC 4.1.1.96
   H+ + Carboxyspermidine → CO2 + Spermidine  (cytosol)
   Genes: EIY79059_1

4. LL-diaminopimelate aminotransferase, EC 2.6.1.83
   LL-2,6-Diaminoheptanedioate + 2-Oxoglutarate → L-Glutamate + H+ + H2O + 2,3,4,5-Tetrahydrodipicolinate  (cytosol)
   Genes: EIY80883_1

5. Phenylacetate-CoA ligase (hydroxyphenylacetate), EC 6.2.1.-
   ATP + CoA + 4-Hydroxyphenylacetate → AMP + Diphosphate + 4 Hydroxyphenylacetyl CoA C29H42N7O18P3S  (cytosol)
   Genes: EIY79502_1

6. Phenylacetate-CoA ligase (indoleacetate)
   ATP + CoA + Indole 3 acetate → AMP + Diphosphate + S-2-(indol-3-yl)acetyl-CoA  (cytosol)
   Genes: EIY79502_1

7. Phosphoserine:homoserine phosphotransferase
   L-Homoserine + O-Phospho-L-serine → O-Phospho-L-homoserine + L-Serine  (cytosol)